Geraniol degradation in Serratia odorifera
Subsystem of 618.3 (emmamglass/ProbioticsAndWomensHealth), a genome-scale metabolic model of Serratia odorifera. It holds 4 reactions and 5 genes.
The model file names no subsystems; reactions are grouped by the subsystem or pathway that their identifiers have in BiGG, VMH, KEGG or MetaCyc, so a group may be only a fragment of its pathway.
The model names genes by KEGG entries, such as sof:NCTC11214_03296. These are probably homologs, not this organism's own genes.

reaction | equation | compartment | EC | gene rule | PMID
7-methyl-3-oxo-6-octenoyl-CoA:acetyl-CoA C-acyltransferase | 7-Methyl-3-oxo-6-octenoyl-CoA + CoA <-> 5-Methylhex-4-enoyl-CoA + Acetyl-CoA | cytosol | 2.3.1.-, 2.3.1.16 | sof:NCTC11214_03296 or sof:NCTC11214_02056 | -
3-methylcrotonyl-CoA:acetyl-CoA C-acyltransferase | 5-Methyl-3-oxo-4-hexenoyl-CoA + CoA <-> Acetyl-CoA + Dimethylacryloyl-CoA | cytosol | 2.3.1.-, 2.3.1.16 | sof:NCTC11214_03296 or sof:NCTC11214_02056 | -
3-hydroxy-5-methylhex-4-enoyl-CoA hydro-lyase | (2E)-5-Methylhexa-2,4-dienoyl-CoA + H2O <-> 3-Hydroxy-5-methylhex-4-enoyl-CoA | cytosol | 4.2.1.-, 4.2.1.17 | sof:NCTC11214_03297 or sof:NCTC11214_03719 or sof:NCTC11214_02057 | -
3-hydroxy-5-methylhex-4-enoyl-CoA:NAD+ oxidoreductase | 3-Hydroxy-5-methylhex-4-enoyl-CoA + NAD <-> 5-Methyl-3-oxo-4-hexenoyl-CoA + NADH + H+ | cytosol | 1.1.1.35 | sof:NCTC11214_03297 or sof:NCTC11214_02057 | -

Genes: sof:NCTC11214_03296, sof:NCTC11214_02056, sof:NCTC11214_03297, sof:NCTC11214_02057, sof:NCTC11214_03719